A KEGG organism pathway
Organism: Halioxenophilus aromaticivorans (Prokaryotes > Bacteria > other Gammaproteobacteria > Halioxenophilus)
Derived from the reference map by orthology, which does not show that the pathway is active here.
Only part of this genome's gene assignments is listed here.

[Reaction sequence 1]
Step 1: IMP => Xanthosine 5'-phosphate. IMP + NAD+ + H2O <=> Xanthosine 5'-phosphate + NADH + H+ (R01130, EC 1.1.1.205). Catalysed by IMP dehydrogenase: guaB (R50071_25910).
Step 2: Xanthosine 5'-phosphate => GMP. ATP + Xanthosine 5'-phosphate + Ammonia <=> AMP + Diphosphate + GMP (R01230, EC 6.3.5.2). Catalysed by GMP synthase (glutamine-hydrolysing): guaA (R50071_25900). Alternatively: ATP + Xanthosine 5'-phosphate + L-Glutamine + H2O <=> AMP + Diphosphate + GMP + L-Glutamate (R01231, EC 6.3.5.2). Catalysed by GMP synthase (glutamine-hydrolysing): guaA.
Step 3: GMP <=> GDP. ATP + GMP <=> ADP + GDP (R00332, EC 2.7.4.8). Catalysed by guanylate kinase: gmk (R50071_01360).
Step 4: GDP <=> GTP. ATP + GDP <=> ADP + GTP (R00330, EC 2.7.4.6). Catalysed by nucleoside-diphosphate kinase: ndk (R50071_18300).

[Reaction sequence 2]
Step 1: UMP <=> UDP. ATP + UMP <=> ADP + UDP (R00158, EC 2.7.4.22). Catalysed by uridylate kinase: pyrH (R50071_13800).
Step 2: UDP <=> UTP. ATP + UDP <=> ADP + UTP (R00156, EC 2.7.4.6). Catalysed by nucleoside-diphosphate kinase: ndk.
Step 3: UTP => CTP. ATP + UTP + Ammonia <=> ADP + Orthophosphate + CTP (R00571, EC 6.3.4.2). Catalysed by CTP synthase: R50071_31750. Alternatively: ATP + UTP + L-Glutamine + H2O <=> ADP + Orthophosphate + CTP + L-Glutamate (R00573, EC 6.3.4.2). Catalysed by CTP synthase: R50071_31750.
Step 4: CTP <=> CDP. ATP + CDP <=> ADP + CTP (R00570, EC 2.7.4.6). Catalysed by nucleoside-diphosphate kinase: ndk.

[Reaction sequence 3 (genes listed for only part of it)]
Step 1: IMP => N6-(1,2-Dicarboxyethyl)-AMP. Reaction R01135.
Step 2: N6-(1,2-Dicarboxyethyl)-AMP => AMP. N6-(1,2-Dicarboxyethyl)-AMP <=> Fumarate + AMP (R01083, EC 4.3.2.2). Catalysed by adenylosuccinate lyase: purB (R50071_23850).
Step 3: AMP <=> ADP. ATP + AMP <=> 2 ADP (R00127, EC 2.7.4.3). Catalysed by adenylate kinase: adk (R50071_28130).
Step 4: ADP <=> ATP. ATP + NDP <=> ADP + Nucleoside triphosphate (R00331, EC 2.7.4.6). Catalysed by nucleoside-diphosphate kinase: ndk.

[Reaction sequence 4 (genes listed for only part of it)]
Step 1: AMP => IMP. Reaction R00181.
Step 2: IMP => Inosine. IMP + H2O <=> Inosine + Orthophosphate (R01126, EC 3.1.3.5, 3.1.3.-). Catalysed by 5'-nucleotidase: R50071_23780; GMP/IMP 5'-nucleotidase: yrfG (R50071_11270).
Step 3: From the substrate of step 1: AMP => Adenosine. AMP + H2O <=> Adenosine + Orthophosphate (R00183, EC 3.1.3.5). Catalysed by 5'-nucleotidase: R50071_23780.
Step 4: Adenosine => Inosine. Adenosine + H2O <=> Inosine + Ammonia (R01560, EC 3.5.4.4). Catalysed by adenosine deaminase: R50071_10280; purine-nucleoside/S-methyl-5'-thioadenosine phosphorylase / adenosine deaminase: pgeF (R50071_41800).
Step 5: Inosine <=> Hypoxanthine. Inosine + Orthophosphate <=> Hypoxanthine + alpha-D-Ribose 1-phosphate (R01863, EC 2.4.2.1). Catalysed by purine-nucleoside/S-methyl-5'-thioadenosine phosphorylase / adenosine deaminase: pgeF.
Step 6: Hypoxanthine => Xanthine. Hypoxanthine + NAD+ + H2O <=> Xanthine + NADH + H+ (R01768, EC 1.17.1.4). Catalysed by xanthine dehydrogenase YagR molybdenum-binding subunit: paoC (R50071_27340); xanthine dehydrogenase large subunit: xdhB (R50071_16790); xanthine dehydrogenase YagT iron-sulfur-binding subunit: paoA_1 (R50071_27360), paoA_2 (R50071_29480).
Step 7: Xanthine => Urate. Xanthine + NAD+ + H2O <=> Urate + NADH + H+ (R02103, EC 1.17.1.4). Catalysed by xanthine dehydrogenase YagR molybdenum-binding subunit: paoC; xanthine dehydrogenase large subunit: xdhB; xanthine dehydrogenase YagT iron-sulfur-binding subunit: paoA_1, paoA_2.

[Reaction sequence 5 (genes listed for only part of it)]
Step 1: ADP => dADP. Reaction R02017.
Step 2: dADP <=> dATP. ATP + dADP <=> ADP + dATP (R01137, EC 2.7.4.6). Catalysed by nucleoside-diphosphate kinase: ndk.
Step 3: New starting compound: GDP => dGDP. Reaction R02019.
Step 4: dGDP <=> dGTP. ATP + dGDP <=> ADP + dGTP (R01857, EC 2.7.4.6). Catalysed by nucleoside-diphosphate kinase: ndk.
Step 5: New starting compound: CDP => dCDP. Reaction R02024.
Step 6: dCDP <=> dCTP. ATP + dCDP <=> ADP + dCTP (R02326, EC 2.7.4.6). Catalysed by nucleoside-diphosphate kinase: ndk.
Step 7: New starting compound: UDP <=> dUDP. Reaction R02018.
Step 8: dUDP <=> dUTP. ATP + dUDP <=> ADP + dUTP (R02331, EC 2.7.4.6). Catalysed by nucleoside-diphosphate kinase: ndk.

[Reaction sequence 6]
Step 1: GMP => Guanosine. GMP + H2O <=> Guanosine + Orthophosphate (R01227, EC 3.1.3.5, 3.1.3.-). Catalysed by 5'-nucleotidase: R50071_23780; GMP/IMP 5'-nucleotidase: yrfG.
Step 2: Guanosine <=> Guanine. Guanosine + Orthophosphate <=> Guanine + alpha-D-Ribose 1-phosphate (R02147, EC 2.4.2.1). Catalysed by purine-nucleoside/S-methyl-5'-thioadenosine phosphorylase / adenosine deaminase: pgeF.
Step 3: Guanine => Xanthine. Guanine + H2O <=> Xanthine + Ammonia (R01676, EC 3.5.4.3). Catalysed by guanine deaminase: guaD (R50071_16830).
Step 4: Xanthine => Urate. Reaction R02103 (paoC, xdhB, paoA_1, paoA_2), as in step 7 of reaction sequence 4.

[Further reactions]
* dTMP => dTDP. ATP + dTMP <=> ADP + dTDP (R02094, EC 2.7.4.9). Catalysed by dTMP kinase: tmk (R50071_23640).
* dTDP <=> dTTP. ATP + dTDP <=> ADP + dTTP (R02093, EC 2.7.4.6). Catalysed by nucleoside-diphosphate kinase: ndk.
* AMP => Adenine. AMP + H2O <=> Adenine + D-Ribose 5-phosphate (R00182, EC 3.2.2.4). Catalysed by pyrimidine/purine-5'-nucleotide nucleosidase: ppnN (R50071_10690).
* Adenine => Hypoxanthine. Adenine + H2O <=> Hypoxanthine + Ammonia (R01244, EC 3.5.4.2). Catalysed by adenine deaminase: R50071_33800.
* dGMP => Deoxyguanosine. dGMP + H2O <=> Deoxyguanosine + Orthophosphate (R01968, EC 3.1.3.5, 3.1.3.89). Catalysed by 5'-nucleotidase: R50071_23780; 5'-deoxynucleotidase: yfbR (R50071_28990).
* dGMP <=> dGDP. ATP + dGMP <=> ADP + dGDP (R02090, EC 2.7.4.8). Catalysed by guanylate kinase: gmk.
* CMP => Cytosine. CMP + H2O <=> Cytosine + D-Ribose 5-phosphate (R00510, EC 3.2.2.10). Catalysed by pyrimidine/purine-5'-nucleotide nucleosidase: ppnN.
* UMP => Uridine. UMP + H2O <=> Uridine + Orthophosphate (R00963, EC 3.1.3.5). Catalysed by 5'-nucleotidase: R50071_23780.
* Uridine => UMP. ATP + Uridine <=> ADP + UMP (R00964, EC 2.7.1.48). Catalysed by uridine kinase: udk (R50071_44870).
* UMP => Uracil. UMP + H2O <=> Uracil + D-Ribose 5-phosphate (R12955, EC 3.2.2.10). Catalysed by pyrimidine/purine-5'-nucleotide nucleosidase: ppnN.
* Uridine => UMP. GTP + Uridine <=> GDP + UMP (R00968, EC 2.7.1.48). Catalysed by uridine kinase: udk.
* CMP => Cytidine. CMP + H2O <=> Cytidine + Orthophosphate (R00511, EC 3.1.3.5). Catalysed by 5'-nucleotidase: R50071_23780.
* Cytidine => CMP. ATP + Cytidine <=> ADP + CMP (R00513, EC 2.7.1.48). Catalysed by uridine kinase: udk.
* CMP <=> CDP. ATP + CMP <=> ADP + CDP (R00512, EC 2.7.4.25). Catalysed by CMP/dCMP kinase: cmk (R50071_19750).
* Cytidine => CMP. GTP + Cytidine <=> GDP + CMP (R00517, EC 2.7.1.48). Catalysed by uridine kinase: udk.
* Cytidine => Uridine. Cytidine + H2O <=> Uridine + Ammonia (R01878, EC 3.5.4.5). Catalysed by cytidine deaminase: cdd (R50071_25350).
* dUMP => dUDP. ATP + dUMP <=> ADP + dUDP (R02098, EC 2.7.4.9). Catalysed by dTMP kinase: tmk.
* dUMP => Deoxyuridine. dUMP + H2O <=> Deoxyuridine + Orthophosphate (R02102, EC 3.1.3.5, 3.1.3.89). Catalysed by 5'-nucleotidase: R50071_23780; 5'-deoxynucleotidase: yfbR.
* dCMP => Deoxycytidine. dCMP + H2O <=> Deoxycytidine + Orthophosphate (R01664, EC 3.1.3.5, 3.1.3.89). Catalysed by 5'-nucleotidase: R50071_23780; 5'-deoxynucleotidase: yfbR.
* dCMP <=> dCDP. ATP + dCMP <=> ADP + dCDP (R01665, EC 2.7.4.25). Catalysed by CMP/dCMP kinase: cmk.
* Deoxycytidine => Deoxyuridine. Deoxycytidine + H2O <=> Deoxyuridine + Ammonia (R02485, EC 3.5.4.5). Catalysed by cytidine deaminase: cdd.
* dCTP => dUTP. dCTP + H2O <=> dUTP + Ammonia (R02325, EC 3.5.4.13). Catalysed by dCTP deaminase: dcd (R50071_14690).
* dTMP => Thymidine. dTMP + H2O <=> Thymidine + Orthophosphate (R01569, EC 3.1.3.5, 3.1.3.89). Catalysed by 5'-nucleotidase: R50071_23780; 5'-deoxynucleotidase: yfbR.
* dTMP => Thymine. dTMP + H2O <=> Thymine + 2-Deoxy-D-ribose 1-phosphate (R12956, EC 3.2.2.10). Catalysed by pyrimidine/purine-5'-nucleotide nucleosidase: ppnN.
* dTTP => dTMP. dTTP + H2O <=> dTMP + Diphosphate (R11323, EC 3.6.1.9). Catalysed by nucleoside triphosphate diphosphatase: mazG (R50071_28140).
* Adenosine <=> Adenine. Adenosine + Orthophosphate <=> Adenine + alpha-D-Ribose 1-phosphate (R01561, EC 2.4.2.1). Catalysed by purine-nucleoside/S-methyl-5'-thioadenosine phosphorylase / adenosine deaminase: pgeF.
* Xanthosine 5'-phosphate => Xanthosine. Xanthosine 5'-phosphate + H2O <=> Xanthosine + Orthophosphate (R02719, EC 3.1.3.5). Catalysed by 5'-nucleotidase: R50071_23780.
* ATP => AMP. ATP + H2O <=> AMP + Diphosphate (R00087, EC 3.6.1.9). Catalysed by nucleoside triphosphate diphosphatase: mazG.
* GTP => GMP. GTP + H2O <=> GMP + Diphosphate (R00426, EC 3.6.1.9). Catalysed by nucleoside triphosphate diphosphatase: mazG.
* UTP => UMP. UTP + H2O <=> UMP + Diphosphate (R00662, EC 3.6.1.9). Catalysed by nucleoside triphosphate diphosphatase: mazG.
* CTP => CMP. CTP + H2O <=> CMP + Diphosphate (R00515, EC 3.6.1.9). Catalysed by nucleoside triphosphate diphosphatase: mazG.
* XTP => Xanthosine 5'-phosphate. XTP + H2O <=> Xanthosine 5'-phosphate + Diphosphate (R02720, EC 3.6.1.66). Catalysed by XTP/dITP diphosphohydrolase: rdgB (R50071_04770).
* dIDP <=> dITP. ATP + dIDP <=> ADP + dITP (R03530, EC 2.7.4.6). Catalysed by nucleoside-diphosphate kinase: ndk.
* dITP => 2'-Deoxyinosine 5'-phosphate. dITP + H2O <=> 2'-Deoxyinosine 5'-phosphate + Diphosphate (R03531, EC 3.6.1.66). Catalysed by XTP/dITP diphosphohydrolase: rdgB.
* 2'-Deoxyinosine 5'-phosphate => Deoxyinosine. 2'-Deoxyinosine 5'-phosphate + H2O <=> Deoxyinosine + Orthophosphate (R12958, EC 3.1.3.5, 3.1.3.89). Catalysed by 5'-nucleotidase: R50071_23780; 5'-deoxynucleotidase: yfbR.
* IDP <=> ITP. ATP + IDP <=> ADP + ITP (R00722, EC 2.7.4.6). Catalysed by nucleoside-diphosphate kinase: ndk.
* dAMP <=> dADP. ATP + dAMP <=> ADP + dADP (R01547, EC 2.7.4.3). Catalysed by adenylate kinase: adk.
* dAMP => Deoxyadenosine. dAMP + H2O <=> Deoxyadenosine + Orthophosphate (R02088, EC 3.1.3.5, 3.1.3.89). Catalysed by 5'-nucleotidase: R50071_23780; 5'-deoxynucleotidase: yfbR.
* Deoxyadenosine => Deoxyinosine. Deoxyadenosine + H2O <=> Deoxyinosine + Ammonia (R02556, EC 3.5.4.4). Catalysed by adenosine deaminase: R50071_10280.

This pathway is Nucleotide metabolism - Halioxenophilus aromaticivorans.
KEGG pathway haro01232
Class: Pathway map

[Modules complete in this genome]
* Adenine ribonucleotide biosynthesis, IMP => ADP,ATP (M00049)
* Guanine ribonucleotide biosynthesis, IMP => GDP,GTP (M00050)
* Pyrimidine ribonucleotide biosynthesis, UMP => UDP/UTP,CDP/CTP (M00052)
